One subsystem of SRR9220080.asm1 (Gibbons-Lab/2021_microbiome_course_data), a genome-scale metabolic model of an organism or community that the file does not name: 4 reactions and 1 gene.
The model file names no subsystems; reactions are grouped by the subsystem or pathway that their identifiers have in BiGG, VMH, KEGG or MetaCyc, so a group may be only a fragment of its pathway.

1. Fatty acid biosynthesis (n-C14:1)
   Dodecanoyl-ACP (n-C12:0ACP) + 2 H+ + Malonyl-[acyl-carrier protein] + NADPH → Acyl carrier protein + CO2 + H2O + NADP+ + Cis-tetradec-7-enoyl-[acyl-carrier protein] (n-C14:1)  (cytosol)

2. B-ketoacyl synthetase (octadecanoate), EC 2.3.1.41
   Acetyl-CoA + 23 H+ + 8 Malonyl CoA + 16 NADPH → 8 CO2 + 9 CoA + 7 H2O + 16 NADP+ + Octadecanoate (n-C18:0)  (cytosol)
   Genes: k141_16_317

3. B-ketoacyl synthetase (n-C18:1)
   Acetyl-CoA + 22 H+ + 8 Malonyl CoA + 15 NADPH → 8 CO2 + 9 CoA + 7 H2O + 15 NADP+ + Octadecenoate (n-C18:1)  (cytosol)
   Genes: k141_16_317

4. B-ketoacyl synthetase (n-C16:1)
   Acetyl-CoA + 19 H+ + 7 Malonyl CoA + 13 NADPH → 7 CO2 + 8 CoA + 6 H2O + Hexadecenoate (n-C16:1) + 13 NADP+  (cytosol)
   Genes: k141_16_317

Subsystem: Fatty acid synthesis